One subsystem of AGORA2 Streptococcus pneumoniae GA60132, a genome-scale metabolic model of Streptococcus pneumoniae GA60132, version 2.01: 6 reactions and 4 genes.

1. L-arabinitol:NADP oxidoreductase, EC 1.1.1.21
   L-arabinitol + NADP+ <=> L-arabinose + H+ + NADPH  (cytosol)
   Genes: CN39_RS10440
   MetaNetX MNXR757

2. L-arabinose isomerase, EC 5.3.1.4
   L-arabinose <=> L-Ribulose  (cytosol)
   MetaNetX MNXR5440

3. 2-dehydro-3-deoxygluconokinase, EC 2.7.1.178, 2.7.1.45
   2-Dehydro-3-deoxy-D-gluconate + ATP => 2-Dehydro-3-deoxy-D-gluconate 6-phosphate + ADP + H+  (cytosol)
   Genes: CN39_RS0102520

4. L-ribulose-5-phosphate 3-epimerase, EC 5.1.3.22, 5.-.-.-
   L-Ribulose 5-phosphate <=> L-Xylulose 5-phosphate  (cytosol)
   Genes: 1131627.3.1983_38.peg
   MetaNetX MNXR5347

5. L-ribulose-phosphate 4-epimerase, EC 5.1.3.4
   L-Ribulose 5-phosphate <=> D-xylulose 5-phosphate(2-)  (cytosol)
   Genes: CN39_RS13140
   MetaNetX MNXR4588

6. xylose isomerase, EC 5.3.1.5
   aldehydo-D-xylose <=> D-xylulose  (cytosol)
   MetaNetX MNXR93714

Subsystem: Pentose and glucuronate interconversions